Transport, Outer Membrane in Mycoplasma conjunctivae HRC 581T
Subsystem of EMBL GEMs Mycoplasma conjunctivae HRC 581T, a genome-scale metabolic model of Mycoplasma conjunctivae HRC 581T. It holds 3 reactions.
The model file names no subsystems; reactions are grouped by the subsystem or pathway that their identifiers have in BiGG, VMH, KEGG or MetaCyc, so a group may be only a fragment of its pathway.

- Adenosine [extracellular space] ⇌ Adenosine [periplasm]. Adenosine transport via diffusion (extracellular to periplasm), no gene assigned.
- Deoxyadenosine [extracellular space] ⇌ Deoxyadenosine [periplasm]. Deoxyadenosine transport via diffusion (extracellular to periplasm), no gene assigned.
- Deoxyuridine [extracellular space] ⇌ Deoxyuridine [periplasm]. Deoxyuridine transport via diffusion (extracellular to periplasm), no gene assigned.